Organism: Homo sapiens
Category: Metabolic

Description
A triglyceride (TG, triacylglycerol, TAG, or triacylglyceride) is an ester derived from glycerol and three fatty acids. Triglycerides are the main constituents of body fat in humans and other animals, as well as vegetable fat. They are also present in the blood to enable the bidirectional transference of adipose fat and blood glucose from the liver, and are a major component of human skin oils. (Wikipedia) De novo biosynthesis of triglycerides is also known as the phosphatidic acid pathway, and it is mainly associated with the liver and adipose tissue. All membrane-localized enzymes are coloured dark green in the image. First, dihydroxyacetone phosphate (or glycerone phosphate) from glycolysis is used by the cytosolic enzyme glycerol-3-phosphate dehydrogenase [NAD(+)] to synthesize sn-glycerol 3-phosphate. Second, the mitochondrial outer membrane enzyme glycerol-3-phosphate acyltransferase esterifies an acyl-group to the sn-1 position of sn-glycerol 3-phosphate to form 1-acyl-sn-glycerol 3-phosphate (lysophosphatidic acid or LPA). The next three steps are localized to the endoplasmic reticulum membrane. The enzyme 1-acyl-sn-glycerol-3-phosphate acyltransferase converts LPA into phosphatidic acid (1,2-diacyl-sn-glycerol 3-phosphate) by esterifying an acyl-group to the sn-2 position of the glycerol backbone. Next, magnesium-dependent phosphatidate phosphatase catalyzes the conversion of phosphatidic acid into diacylglycerol. Last, the enzyme diacylglycerol O-acyltransferase synthesizes triacylglycerol from diacylglycerol and a fatty acyl-CoA.

Proteins
Glycerol-3-phosphate acyltransferase 1, mitochondrial (GPAM, Q9HCL2); Glycerol-3-phosphate dehydrogenase [NAD(+)], cytoplasmic (GPD1, P21695); 1-acyl-sn-glycerol-3-phosphate acyltransferase alpha (AGPAT1, Q99943); Diacylglycerol O-acyltransferase 1 (DGAT1, O75907); Phosphatidate phosphatase LPIN1 (LPIN1, Q14693)

Metabolites
Adrenoyl-CoA; Coenzyme A; DG(22:2(13Z,16Z)/20:0/0:0); Dihydroxyacetone phosphate; Docosadienoyl-CoA; Eicosanoyl-CoA; Glycerol 3-phosphate; Hydrogen Ion; LPA(22:2(13Z,16Z)/0:0); NAD; NADH; PA(22:2(13Z,16Z)/20:0); Phosphate; TG(22:2(13Z,16Z)/20:0/22:4(7Z,10Z,13Z,16Z)); Water

Steps
1. NADH + Dihydroxyacetone phosphate + Hydrogen Ion => NAD + Glycerol 3-phosphate; enzyme: Glycerol-3-phosphate dehydrogenase [NAD(+)], cytoplasmic (GPD1)
2. Docosadienoyl-CoA + Glycerol 3-phosphate => Coenzyme A + LPA(22:2(13Z,16Z)/0:0); enzyme: Glycerol-3-phosphate acyltransferase 1, mitochondrial (GPAM)
3. Eicosanoyl-CoA + LPA(22:2(13Z,16Z)/0:0) => Coenzyme A + PA(22:2(13Z,16Z)/20:0); enzyme: 1-acyl-sn-glycerol-3-phosphate acyltransferase alpha (AGPAT1)
4. Water + PA(22:2(13Z,16Z)/20:0) => DG(22:2(13Z,16Z)/20:0/0:0) + Phosphate; enzyme: Phosphatidate phosphatase LPIN1 (LPIN1)
5. DG(22:2(13Z,16Z)/20:0/0:0) + Adrenoyl-CoA => Coenzyme A + TG(22:2(13Z,16Z)/20:0/22:4(7Z,10Z,13Z,16Z)); enzyme: Diacylglycerol O-acyltransferase 1 (DGAT1)

Linked pathways
Glycolysis via Dihydroxyacetone phosphate

References
PMID 18238778, PMID 21873652, PMID 16214399, PMID 8944226, PMID 24549054, PMID 7772607, PMID 14702039, PMID 17974005

Pathway: De Novo Triacylglycerol Biosynthesis TG(22:2(13Z,16Z)/20:0/22:4(7Z,10Z,13Z,16Z)) (SMP0025012, PW025887)